One subsystem of bin_006 (David-Lee86/min-com-choc), a genome-scale metabolic model of an organism or community that the file does not name: 3 reactions and 2 genes.

- a 1,2-diacyl-sn-glycerol + CDP-choline → a phosphatidylcholine + CMP + H+ in the cytosol. CDPcholine:1,2-diacylglycerol cholinephosphotransferase, no gene assigned.
- a phosphatidylcholine + 2 H2O → sn-glycero-3-phosphocholine + 2 a carboxylate + 2 H+ in the cytosol. phosphatidylcholine phospholipase, no gene assigned.
- sn-glycero-3-phosphocholine + H2O → sn-glycerol 3-phosphate + choline + H+ in the cytosol. glycerophosphocholine phosphodiesterase, encoded by (bin_006_contig59_145550_145732_+) or (bin_006_contig59_145765_146181_+).

Subsystem: phosphatidylcholine resynthesis via glycerophosphocholine